Pathway: Carbon metabolism - Vulpes lagopus (Arctic fox)
KEGG pathway vlg01200
Organism: Vulpes lagopus (Arctic fox) (Eukaryotes > Animals > Mammals > Carnivora)
Genes are placed on KEGG's reference pathway by orthology. The organism may not use every step.
Class: Pathway map

Carbon metabolism is the most basic aspect of life. This map presents an overall view of central carbon metabolism, where the number of carbons is shown for each compound denoted by a circle, excluding a cofactor (CoA, CoM, THF, or THMPT) that is replaced by an asterisk. The map contains carbon utilization pathways of glycolysis (map00010), pentose phosphate pathway (map00030), and citrate cycle (map00020), and six known carbon fixation pathways (map00710 and map00720) as well as some pathways of methane metabolism (map00680). The six carbon fixation pathways are: (1) reductive pentose phosphate cycle (Calvin cycle) in plants and cyanobacteria that perform oxygenic photosynthesis, (2) reductive citrate cycle in photosynthetic green sulfur bacteria and some chemolithoautotrophs, (3) 3-hydroxypropionate bi-cycle in photosynthetic green nonsulfur bacteria, two variants of 4-hydroxybutyrate pathways in Crenarchaeota called (4) hydroxypropionate-hydroxybutyrate cycle and (5) dicarboxylate-hydroxybutyrate cycle, and (6) reductive acetyl-CoA pathway in methanogenic bacteria.

Pentose phosphate pathway (Pentose phosphate cycle) (module M00004, complete in this genome):
1. beta-D-Glucose 6-phosphate => D-Glucono-1,5-lactone 6-phosphate. beta-D-Glucose 6-phosphate + NADP+ <=> D-Glucono-1,5-lactone 6-phosphate + NADPH + H+ (R02736, EC 1.1.1.363, 1.1.1.49). Catalysed by glucose-6-phosphate 1-dehydrogenase: G6PD (121482778); hexose-6-phosphate dehydrogenase: H6PD (121499630). Alternatively: beta-D-Glucose 6-phosphate + NAD+ <=> D-Glucono-1,5-lactone 6-phosphate + NADH + H+ (R10907, EC 1.1.1.363). Catalysed by glucose-6-phosphate 1-dehydrogenase: G6PD.
2. D-Glucono-1,5-lactone 6-phosphate => 6-Phospho-D-gluconate. D-Glucono-1,5-lactone 6-phosphate + H2O <=> 6-Phospho-D-gluconate (R02035, EC 3.1.1.31). Catalysed by 6-phosphogluconolactonase: PGLS (121495792); hexose-6-phosphate dehydrogenase: H6PD.
3. 6-Phospho-D-gluconate => D-Ribulose 5-phosphate. 6-Phospho-D-gluconate + NADP+ <=> D-Ribulose 5-phosphate + CO2 + NADPH + H+ (R01528, EC 1.1.1.44). Catalysed by 6-phosphogluconate dehydrogenase: PGD (121497129). Alternatively: 6-Phospho-D-gluconate + NAD+ <=> D-Ribulose 5-phosphate + CO2 + NADH + H+ (R10221, EC 1.1.1.343). Catalysed by 6-phosphogluconate dehydrogenase: PGD.
4. D-Ribulose 5-phosphate <=> D-Xylulose 5-phosphate (R01529, EC 5.1.3.1). Catalysed by ribulose-phosphate 3-epimerase: RPE (121480607).
5. From the product of step 3: D-Ribulose 5-phosphate <=> D-Ribose 5-phosphate. D-Ribose 5-phosphate <=> D-Ribulose 5-phosphate (R01056, EC 5.3.1.6). Catalysed by ribose 5-phosphate isomerase A: RPIA (121491642).
6. D-Ribose 5-phosphate + D-Xylulose 5-phosphate <=> Sedoheptulose 7-phosphate + D-Glyceraldehyde 3-phosphate. Sedoheptulose 7-phosphate + D-Glyceraldehyde 3-phosphate <=> D-Ribose 5-phosphate + D-Xylulose 5-phosphate (R01641, EC 2.2.1.1). Catalysed by transketolase: 121475036, TKTL1 (121483092), 121483777, 121489479, TKT (121495453).
7. Sedoheptulose 7-phosphate + D-Glyceraldehyde 3-phosphate <=> D-Erythrose 4-phosphate + D-Fructose 6-phosphate (R08575, EC 2.2.1.2). Catalysed by transaldolase: TALDO1 (121471433).
8. D-Erythrose 4-phosphate + D-Xylulose 5-phosphate <=> D-Fructose 6-phosphate + D-Glyceraldehyde 3-phosphate. D-Fructose 6-phosphate + D-Glyceraldehyde 3-phosphate <=> D-Erythrose 4-phosphate + D-Xylulose 5-phosphate (R01067, EC 2.2.1.1). Catalysed by transketolase: 121475036, TKTL1, 121483777, 121489479, TKT.
9. D-Fructose 6-phosphate <=> alpha-D-Glucose 6-phosphate. alpha-D-Glucose 6-phosphate <=> D-Fructose 6-phosphate (R13199, EC 5.3.1.9). Catalysed by glucose-6-phosphate isomerase: GPI (121483509).
10. alpha-D-Glucose 6-phosphate <=> beta-D-Glucose 6-phosphate (R02739, EC 5.3.1.9). Catalysed by glucose-6-phosphate isomerase: GPI.

Glycolysis (Embden-Meyerhof pathway), glucose => pyruvate (module M00001, complete in this genome):
1. alpha-D-Glucose => alpha-D-Glucose 6-phosphate. ATP + alpha-D-Glucose <=> ADP + alpha-D-Glucose 6-phosphate (R01786, EC 2.7.1.1, 2.7.1.2). Catalysed by hexokinase: HKDC1 (121486269), HK3 (121486645), HK1 (121486953), HK2 (121491114); glucokinase: GCK (121489105). Alternatively: alpha-D-Glucose + ADP <=> alpha-D-Glucose 6-phosphate + AMP (R09085, EC 2.7.1.147). Catalysed by ADP-dependent glucokinase: ADPGK (121482224).
2. alpha-D-Glucose 6-phosphate <=> D-Fructose 6-phosphate. Reaction R13199 (GPI), as in step 9 of module M00004.
3. D-Fructose 6-phosphate => D-Fructose 1,6-bisphosphate. ATP + D-Fructose 6-phosphate <=> ADP + D-Fructose 1,6-bisphosphate (R00756, EC 2.7.1.11). Catalysed by 6-phosphofructokinase 1: PFKL (121479487), PFKM (121479661), PFKP (121497619).
4. D-Fructose 1,6-bisphosphate <=> Glycerone phosphate + D-Glyceraldehyde 3-phosphate (R01068, EC 4.1.2.13). Catalysed by fructose-bisphosphate aldolase, class I: ALDOC (121472682), ALDOA (121486546), 121494322, ALDOB (121494902), 121495195, 121498168.
5. Glycerone phosphate <=> D-Glyceraldehyde 3-phosphate. D-Glyceraldehyde 3-phosphate <=> Glycerone phosphate (R01015, EC 5.3.1.1). Catalysed by triosephosphate isomerase (TIM): TPI1 (121479876), 121496482.
6. D-Glyceraldehyde 3-phosphate <=> 3-Phospho-D-glyceroyl phosphate. D-Glyceraldehyde 3-phosphate + Orthophosphate + NAD+ <=> 3-Phospho-D-glyceroyl phosphate + NADH + H+ (R01061, EC 1.2.1.12). Catalysed by glyceraldehyde 3-phosphate dehydrogenase (phosphorylating): 121476189, 121476418, 121477390, 121477393, 121477474, GAPDH (121480391), 121482630, 121486463, 121486665, 121487089, 121487134, 121490980, 121494385, 121495262, 121495428, 121495902.
7. 3-Phospho-D-glyceroyl phosphate <=> 3-Phospho-D-glycerate. ATP + 3-Phospho-D-glycerate <=> ADP + 3-Phospho-D-glyceroyl phosphate (R01512, EC 2.7.2.3). Catalysed by phosphoglycerate kinase: PGK1 (121483226), PGK2 (121487521).
8. 3-Phospho-D-glycerate <=> 2-Phospho-D-glycerate. 2-Phospho-D-glycerate <=> 3-Phospho-D-glycerate (R01518, EC 5.4.2.11). Catalysed by 2,3-bisphosphoglycerate-dependent phosphoglycerate mutase: PGAM1 (121484778), PGAM2 (121489660).
9. 2-Phospho-D-glycerate <=> Phosphoenolpyruvate. 2-Phospho-D-glycerate <=> Phosphoenolpyruvate + H2O (R00658, EC 4.2.1.11). Catalysed by enolase 1/2/3: ENO2 (121480388), 121482998, ENO1 (121500523), ENO3 (121500734); enolase 4: ENO4 (121483998).
10. Phosphoenolpyruvate => Pyruvate. ATP + Pyruvate <=> ADP + Phosphoenolpyruvate (R00200, EC 2.7.1.40). Catalysed by pyruvate kinase: 121477875, PKM (121484558); pyruvate kinase isozymes R/L: PKLR (121488418).

Citrate cycle (TCA cycle, Krebs cycle) (module M00009, complete in this genome):
1. Acetyl-CoA + Oxaloacetate <=> Citrate. Citrate + CoA <=> Acetyl-CoA + H2O + Oxaloacetate (R00351, EC 2.3.3.1). Catalysed by citrate synthase: CS (121491357), 121491532, 121499355.
2. Citrate => Isocitrate. Citrate <=> cis-Aconitate + H2O (R01325, EC 4.2.1.3). Catalysed by aconitate hydratase: ACO2 (121490624), ACO1 (121495390). Then: Isocitrate <=> cis-Aconitate + H2O (R01900, EC 4.2.1.3). Catalysed by aconitate hydratase: ACO2, ACO1. Alternatively: Citrate <=> Isocitrate (R01324, EC 4.2.1.3). Catalysed by aconitate hydratase: ACO2, ACO1.
3. Isocitrate => 2-Oxoglutarate. Isocitrate + NADP+ <=> Oxalosuccinate + NADPH + H+ (R01899, EC 1.1.1.42). Catalysed by isocitrate dehydrogenase: IDH1 (121480573), IDH2 (121489943). Then: Oxalosuccinate <=> 2-Oxoglutarate + CO2 (R00268, EC 1.1.1.42). Catalysed by isocitrate dehydrogenase: IDH1, IDH2. Alternatively: Isocitrate + NADP+ <=> 2-Oxoglutarate + CO2 + NADPH + H+ (R00267, EC 1.1.1.42). Catalysed by isocitrate dehydrogenase: IDH1, IDH2. Alternatively: Isocitrate + NAD+ <=> 2-Oxoglutarate + CO2 + NADH + H+ (R00709, EC 1.1.1.41). Catalysed by isocitrate dehydrogenase (NAD+): 121476263, IDH3B (121478252), IDH3G (121482942), IDH3A (121489584).
4. 2-Oxoglutarate + Enzyme N6-(lipoyl)lysine => [Dihydrolipoyllysine-residue succinyltransferase] S-succinyldihydrolipoyllysine. 2-Oxoglutarate + Thiamin diphosphate <=> 3-Carboxy-1-hydroxypropyl-ThPP + CO2 (R00621, EC 1.2.4.2). Catalysed by 2-oxoglutarate dehydrogenase E1 component: OGDHL (121479969), OGDH (121489100). Then: 3-Carboxy-1-hydroxypropyl-ThPP + Enzyme N6-(lipoyl)lysine <=> [Dihydrolipoyllysine-residue succinyltransferase] S-succinyldihydrolipoyllysine + Thiamin diphosphate (R03316, EC 1.2.4.2). Catalysed by 2-oxoglutarate dehydrogenase E1 component: OGDHL, OGDH. Alternatively: 2-Oxoglutarate + Enzyme N6-(lipoyl)lysine <=> [Dihydrolipoyllysine-residue succinyltransferase] S-succinyldihydrolipoyllysine + CO2 (R01700, EC 1.2.4.2). Catalysed by 2-oxoglutarate dehydrogenase E1 component: OGDHL, OGDH.
5. [Dihydrolipoyllysine-residue succinyltransferase] S-succinyldihydrolipoyllysine => Succinyl-CoA + Enzyme N6-(dihydrolipoyl)lysine. Succinyl-CoA + Enzyme N6-(dihydrolipoyl)lysine <=> CoA + [Dihydrolipoyllysine-residue succinyltransferase] S-succinyldihydrolipoyllysine (R02570, EC 2.3.1.61). Catalysed by 2-oxoglutarate dehydrogenase E2 component (dihydrolipoamide succinyltransferase): DLST (121493341).
6. Enzyme N6-(dihydrolipoyl)lysine => Enzyme N6-(lipoyl)lysine. Enzyme N6-(dihydrolipoyl)lysine + NAD+ <=> Enzyme N6-(lipoyl)lysine + NADH + H+ (R07618, EC 1.8.1.4). Catalysed by dihydrolipoyl dehydrogenase: DLD (121471968).
7. Succinyl-CoA <=> Succinate. GTP + Succinate + CoA <=> GDP + Orthophosphate + Succinyl-CoA (R00432, EC 6.2.1.4). Catalysed by succinyl-CoA synthetase alpha subunit: SUCLG1 (121491184); succinyl-CoA synthetase beta subunit: SUCLA2 (121477090), SUCLG2 (121496134). Alternatively: ITP + Succinate + CoA <=> IDP + Orthophosphate + Succinyl-CoA (R00727, EC 6.2.1.4). Catalysed by succinyl-CoA synthetase alpha subunit: SUCLG1; succinyl-CoA synthetase beta subunit: SUCLA2, SUCLG2.
8. Succinate <=> Fumarate. Quinone + Succinate <=> Hydroquinone + Fumarate (R02164, EC 1.3.5.1). Catalysed by succinate dehydrogenase (ubiquinone) flavoprotein subunit: SDHA (121477422); succinate dehydrogenase (ubiquinone) iron-sulfur subunit: SDHB (121496660); succinate dehydrogenase (ubiquinone) cytochrome b560 subunit: SDHC (121471960), 121487600; succinate dehydrogenase (ubiquinone) membrane anchor subunit: SDHD (121499656).
9. Fumarate <=> (S)-Malate. (S)-Malate <=> Fumarate + H2O (R01082, EC 4.2.1.2). Catalysed by fumarate hydratase, class II: FH (121494499).
10. (S)-Malate <=> Oxaloacetate. (S)-Malate + NAD+ <=> Oxaloacetate + NADH + H+ (R00342, EC 1.1.1.37). Catalysed by malate dehydrogenase: MDH1 (121490979); malate dehydrogenase: 121480035, 121485855, MDH2 (121487994), 121494826.

Glycine cleavage system (module M00621, complete in this genome):
1. Glycine + Lipoylprotein <=> [Protein]-S8-aminomethyldihydrolipoyllysine + CO2 (R03425, EC 1.4.4.2). Catalysed by glycine cleavage system P protein (glycine dehydrogenase): GLDC (121494956).
2. [Protein]-S8-aminomethyldihydrolipoyllysine + Tetrahydrofolate <=> Dihydrolipoylprotein + 5,10-Methylenetetrahydrofolate + Ammonia (R04125, EC 2.1.2.10). Catalysed by glycine cleavage system T protein (aminomethyltransferase): AMT (121494180).
3. Dihydrolipoylprotein => Lipoylprotein. Dihydrolipoylprotein + NAD+ <=> Lipoylprotein + NADH + H+ (R03815, EC 1.8.1.4). Catalysed by dihydrolipoyl dehydrogenase: DLD.
4. From the substrate of step 2: Glycine + Tetrahydrofolate => Ammonia + 5,10-Methylenetetrahydrofolate. Glycine + Tetrahydrofolate + NAD+ <=> 5,10-Methylenetetrahydrofolate + Ammonia + CO2 + NADH + H+ (R01221, EC 1.4.1.27). Catalysed by glycine cleavage system P protein (glycine dehydrogenase): GLDC; dihydrolipoyl dehydrogenase: DLD; glycine cleavage system T protein (aminomethyltransferase): AMT; glycine cleavage system H protein: GCSH (121500797), 121501368.

Serine biosynthesis, glycerate-3P => serine (module M00020, complete in this genome):
1. 3-Phospho-D-glycerate => 3-Phosphonooxypyruvate. 3-Phospho-D-glycerate + NAD+ <=> 3-Phosphonooxypyruvate + NADH + H+ (R01513, EC 1.1.1.95). Catalysed by D-3-phosphoglycerate dehydrogenase / 2-oxoglutarate reductase: PHGDH (121491341).
2. 3-Phosphonooxypyruvate => O-Phospho-L-serine. O-Phospho-L-serine + 2-Oxoglutarate <=> 3-Phosphonooxypyruvate + L-Glutamate (R04173, EC 2.6.1.52). Catalysed by phosphoserine aminotransferase: PSAT1 (121485606).
3. O-Phospho-L-serine => L-Serine. O-Phospho-L-serine + H2O <=> L-Serine + Orthophosphate (R00582, EC 3.1.3.3). Catalysed by phosphoserine phosphatase: PSPH (121487955).

Propanoyl-CoA metabolism, propanoyl-CoA => succinyl-CoA (module M00741, complete in this genome):
1. Propanoyl-CoA => (S)-Methylmalonyl-CoA. ATP + Propanoyl-CoA + HCO3- <=> ADP + Orthophosphate + (S)-Methylmalonyl-CoA (R01859, EC 6.4.1.3). Catalysed by propionyl-CoA carboxylase alpha subunit: PCCA (121476987); propionyl-CoA carboxylase beta subunit: PCCB (121479122).
2. (S)-Methylmalonyl-CoA => (R)-Methylmalonyl-CoA. (R)-Methylmalonyl-CoA <=> (S)-Methylmalonyl-CoA (R02765, EC 5.1.99.1). Catalysed by methylmalonyl-CoA/ethylmalonyl-CoA epimerase: 121488836, 121496088.
3. (R)-Methylmalonyl-CoA <=> Succinyl-CoA (R00833, EC 5.4.99.2). Catalysed by methylmalonyl-CoA mutase: MMUT (121495391).

Reductive pentose phosphate cycle (Calvin cycle) (module M00165, partly present):
1. CO2 + D-Ribulose 1,5-bisphosphate => 3-Phospho-D-glycerate. Reaction R00024. No gene is listed for this step.
2. 3-Phospho-D-glycerate <=> 3-Phospho-D-glyceroyl phosphate. Reaction R01512 (PGK1, PGK2), as in step 7 of module M00001.
3. 3-Phospho-D-glyceroyl phosphate <=> D-Glyceraldehyde 3-phosphate. Reaction R01061 (121476189, 121476418, 121477390, 121477393, 121477474, GAPDH, 121482630, 121486463, 121486665, 121487089, 121487134, 121490980, 121494385, 121495262, 121495428, 121495902), as in step 6 of module M00001.
4. D-Glyceraldehyde 3-phosphate <=> Glycerone phosphate. Reaction R01015 (TPI1, 121496482), as in step 5 of module M00001.
5. D-Glyceraldehyde 3-phosphate + Glycerone phosphate <=> D-Fructose 1,6-bisphosphate. Reaction R01068 (ALDOC, ALDOA, 121494322, ALDOB, 121495195, 121498168), as in step 4 of module M00001.
6. D-Fructose 1,6-bisphosphate => D-Fructose 6-phosphate. D-Fructose 1,6-bisphosphate + H2O <=> D-Fructose 6-phosphate + Orthophosphate (R00762, EC 3.1.3.11). Catalysed by fructose-1,6-bisphosphatase I: FBP1 (121484494), FBP2 (121484789).
7. D-Fructose 6-phosphate + D-Glyceraldehyde 3-phosphate <=> D-Erythrose 4-phosphate + D-Xylulose 5-phosphate. Reaction R01067 (121475036, TKTL1, 121483777, 121489479, TKT), as in step 8 of module M00004.
8. D-Erythrose 4-phosphate + Glycerone phosphate => Sedoheptulose 1,7-bisphosphate. Sedoheptulose 1,7-bisphosphate <=> Glycerone phosphate + D-Erythrose 4-phosphate (R01829, EC 4.1.2.13). Catalysed by fructose-bisphosphate aldolase, class I: ALDOC, ALDOA, 121494322, ALDOB, 121495195, 121498168.
9. From the product of step 7: D-Erythrose 4-phosphate + D-Fructose 6-phosphate <=> Sedoheptulose 7-phosphate + D-Glyceraldehyde 3-phosphate. Reaction R08575 (TALDO1), as in step 7 of module M00004.
10. From the product of step 8: Sedoheptulose 1,7-bisphosphate => Sedoheptulose 7-phosphate. Reaction R01845. No gene is listed for this step.
11. Sedoheptulose 7-phosphate + D-Glyceraldehyde 3-phosphate <=> D-Ribose 5-phosphate + D-Xylulose 5-phosphate. Reaction R01641 (121475036, TKTL1, 121483777, 121489479, TKT), as in step 6 of module M00004.
12. D-Ribose 5-phosphate <=> D-Ribulose 5-phosphate. Reaction R01056 (RPIA), as in step 5 of module M00004.
13. From the product of step 11: D-Xylulose 5-phosphate <=> D-Ribulose 5-phosphate. Reaction R01529 (RPE), as in step 4 of module M00004.
14. D-Ribulose 5-phosphate => D-Ribulose 1,5-bisphosphate. Reaction R01523. No gene is listed for this step.

Photorespiration (module M00532, partly present):
1. D-Ribulose 1,5-bisphosphate => 2-Phosphoglycolate + 3-Phospho-D-glycerate. Reaction R03140. No gene is listed for this step.
2. 2-Phosphoglycolate => Glycolate. 2-Phosphoglycolate + H2O <=> Glycolate + Orthophosphate (R01334, EC 3.1.3.18). Catalysed by phosphoglycolate phosphatase: PGP (121487688).
3. Glycolate + Oxygen <=> Glyoxylate + Hydrogen peroxide (R00475, EC 1.1.3.15). Catalysed by (S)-2-hydroxy-acid oxidase: HAO1 (121478328), HAO2 (121490671).
4. Hydrogen peroxide => Oxygen. 2 Hydrogen peroxide <=> Oxygen + 2 H2O (R00009, EC 1.11.1.6). Catalysed by catalase: CAT (121501679).
5. From the product of step 3: Glyoxylate + L-Glutamate => 2-Oxoglutarate + Glycine. Glycine + 2-Oxoglutarate <=> Glyoxylate + L-Glutamate (R00372, EC 2.6.1.44). Catalysed by alanine-glyoxylate transaminase / (R)-3-amino-2-methylpropionate-pyruvate transaminase: AGXT2 (121487429); alanine-glyoxylate transaminase / serine-glyoxylate transaminase / serine-pyruvate transaminase: AGXT (121497327).
* Alternative to step 5: Glyoxylate => Glycine. L-Alanine + Glyoxylate <=> Pyruvate + Glycine (R00369, EC 2.6.1.44). Catalysed by alanine-glyoxylate transaminase / (R)-3-amino-2-methylpropionate-pyruvate transaminase: AGXT2; alanine-glyoxylate transaminase / serine-glyoxylate transaminase / serine-pyruvate transaminase: AGXT.
6. Glycine => L-Serine. 5,10-Methylenetetrahydrofolate + Glycine + H2O <=> Tetrahydrofolate + L-Serine (R00945, EC 2.1.2.1). Catalysed by glycine hydroxymethyltransferase: SHMT2 (121491443), SHMT1 (121499623).
7. L-Serine + Glyoxylate <=> Hydroxypyruvate + Glycine (R00588, EC 2.6.1.45). Catalysed by alanine-glyoxylate transaminase / serine-glyoxylate transaminase / serine-pyruvate transaminase: AGXT.
8. Hydroxypyruvate => D-Glycerate. Reaction R01388 or R01392. No gene is listed for this step.
9. D-Glycerate => 3-Phospho-D-glycerate. Reaction R01514. No gene is listed for this step.
10. From the product of step 7: Glycine => Ammonia. Reaction R01221 (GLDC, DLD, AMT, GCSH, 121501368), as in step 4 of module M00621.

Malonate semialdehyde pathway, propanoyl-CoA => acetyl-CoA (module M00013, partly present):
1. Propanoyl-CoA => Propenoyl-CoA. Electron-transferring flavoprotein + Propanoyl-CoA <=> Reduced electron-transferring flavoprotein + Propenoyl-CoA (R04432, EC 1.3.8.1). Catalysed by butyryl-CoA dehydrogenase: ACADS (121475785). Alternatively: Propanoyl-CoA + Oxygen <=> Propenoyl-CoA + Hydrogen peroxide (R12356, EC 1.3.3.6). Catalysed by acyl-CoA oxidase: ACOX1 (121473843), ACOX3 (121489131).
2. Propenoyl-CoA => 3-Hydroxypropionyl-CoA. 3-Hydroxypropionyl-CoA <=> Propenoyl-CoA + H2O (R03045, EC 4.2.1.17). Catalysed by enoyl-CoA hydratase: ECHS1 (121484369).
3. 3-Hydroxypropionyl-CoA => 3-Hydroxypropanoate. 3-Hydroxypropanoate + CoA <=> 3-Hydroxypropionyl-CoA + H2O (R03158, EC 3.1.2.4). Catalysed by 3-hydroxyisobutyryl-CoA hydrolase: HIBCH (121480578).
4. 3-Hydroxypropanoate => 3-Oxopropanoate. Reaction R01608. No gene is listed for this step.
5. 3-Oxopropanoate => Acetyl-CoA. 3-Oxopropanoate + CoA + NAD+ <=> Acetyl-CoA + CO2 + NADH + H+ (R00705, EC 1.2.1.18, 1.2.1.27). Catalysed by malonate-semialdehyde dehydrogenase (acetylating) / methylmalonate-semialdehyde dehydrogenase: ALDH6A1 (121493321). Alternatively: 3-Oxopropanoate + CoA + NADP+ <=> Acetyl-CoA + CO2 + NADPH + H+ (R00706, EC 1.2.1.18). Catalysed by malonate-semialdehyde dehydrogenase (acetylating) / methylmalonate-semialdehyde dehydrogenase: ALDH6A1.

C4-dicarboxylic acid cycle, NAD - malic enzyme type (module M00171, partly present):
1. Phosphoenolpyruvate => Oxaloacetate. Reaction R00345. No gene is listed for this step.
2. Oxaloacetate <=> L-Aspartate. L-Aspartate + 2-Oxoglutarate <=> Oxaloacetate + L-Glutamate (R00355, EC 2.6.1.1). Catalysed by aspartate aminotransferase, cytoplasmic: GOT1 (121484366), 121487018, GOT1L1 (121489476); aspartate aminotransferase, mitochondrial: GOT2 (121497840).
3. L-Aspartate <=> Oxaloacetate. Reaction R00355 (GOT1, 121487018, GOT1L1, GOT2), as in step 2 of module M00171.
4. Oxaloacetate <=> (S)-Malate. Reaction R00342 (MDH1, 121480035, 121485855, MDH2, 121494826), as in step 10 of module M00009.
5. (S)-Malate <=> Pyruvate. (S)-Malate + NAD+ <=> Pyruvate + CO2 + NADH + H+ (R00214, EC 1.1.1.38). Catalysed by malate dehydrogenase (oxaloacetate-decarboxylating): ME2 (121481975).
6. Pyruvate <=> L-Alanine. L-Alanine + 2-Oxoglutarate <=> Pyruvate + L-Glutamate (R00258, EC 2.6.1.2). Catalysed by alanine transaminase: GPT2 (121481191), GPT (121498708).
7. L-Alanine <=> Pyruvate. Reaction R00258 (GPT2, GPT), as in step 6 of module M00171.
8. Pyruvate => Phosphoenolpyruvate. Reaction R00206. No gene is listed for this step.

Further reactions:
* Acetyl-CoA => Malonyl-CoA. ATP + Acetyl-CoA + HCO3- <=> ADP + Orthophosphate + Malonyl-CoA (R00742, EC 6.4.1.2). Catalysed by acetyl-CoA carboxylase, biotin carboxylase subunit: 121495271; acetyl-CoA carboxylase biotin carboxyl carrier protein: 121495274.
* Crotonoyl-CoA <=> (S)-3-Hydroxybutanoyl-CoA. (S)-3-Hydroxybutanoyl-CoA <=> Crotonoyl-CoA + H2O (R03026, EC 4.2.1.17). Catalysed by enoyl-CoA hydratase: ECHS1.
* Acetoacetyl-CoA <=> Acetyl-CoA. 2 Acetyl-CoA <=> CoA + Acetoacetyl-CoA (R00238, EC 2.3.1.9). Catalysed by acetyl-CoA C-acetyltransferase: ACAT2 (121484079), ACAT1 (121499983).
* (2S)-Ethylmalonyl-CoA <=> (2R)-Ethylmalonyl-CoA (R09979, EC 5.1.99.1). Catalysed by methylmalonyl-CoA/ethylmalonyl-CoA epimerase: 121488836, 121496088.
* Pyruvate => Oxaloacetate. ATP + Pyruvate + HCO3- <=> ADP + Orthophosphate + Oxaloacetate (R00344, EC 6.4.1.1). Catalysed by pyruvate carboxylase: PC (121471275).
* D-Glycerate => 2-Phospho-D-glycerate. D-Glycerate + ATP <=> 2-Phospho-D-glycerate + ADP (R08572, EC 2.7.1.165). Catalysed by glycerate 2-kinase: GLYCTK (121495914).
* Acetate => Acetyl-CoA. ATP + Acetate + CoA <=> AMP + Diphosphate + Acetyl-CoA (R00235, EC 6.2.1.1). Catalysed by acetyl-CoA synthetase: ACSS2 (121478091), ACSS1 (121478638).
* Glycerone => Glycerone phosphate. ATP + Glycerone <=> ADP + Glycerone phosphate (R01011, EC 2.7.1.29). Catalysed by triose/dihydroxyacetone kinase / FAD-AMP lyase (cyclizing): TKFC (121501750).
* (S)-Malate <=> Pyruvate + CO2. (S)-Malate + NADP+ <=> Pyruvate + CO2 + NADPH + H+ (R00216, EC 1.1.1.40). Catalysed by malate dehydrogenase (oxaloacetate-decarboxylating)(NADP+): ME3 (121476001), ME1 (121489466).
* D-Ribose 5-phosphate <=> 5-Phospho-alpha-D-ribose 1-diphosphate. ATP + D-Ribose 5-phosphate <=> AMP + 5-Phospho-alpha-D-ribose 1-diphosphate (R01049, EC 2.7.6.1). Catalysed by ribose-phosphate pyrophosphokinase: PRPS1L1 (121474562), PRPS2 (121483322), PRPS1 (121483486), 121492400.
* 2-Oxoglutarate <=> L-Glutamate. L-Glutamate + NADP+ + H2O <=> 2-Oxoglutarate + Ammonia + NADPH + H+ (R00248, EC 1.4.1.3). Catalysed by glutamate dehydrogenase (NAD(P)+): GLUD1 (121486305), 121491894, 121497946.
* Pyruvate => Acetyl-CoA. Pyruvate + CoA + NAD+ <=> Acetyl-CoA + CO2 + NADH + H+ (R00209, EC 1.2.1.104). Catalysed by pyruvate dehydrogenase E1 component subunit alpha: PDHA1 (121482235); pyruvate dehydrogenase E1 component subunit beta: PDHB (121495009); dihydrolipoyl dehydrogenase: DLD; pyruvate dehydrogenase E2 component (dihydrolipoyllysine-residue acetyltransferase): DLAT (121499651).
* Butanoyl-CoA => Crotonoyl-CoA. Butanoyl-CoA + FAD <=> FADH2 + Crotonoyl-CoA (R01175, EC 1.3.3.6, 1.3.8.1). Catalysed by acyl-CoA oxidase: ACOX1, ACOX3; butyryl-CoA dehydrogenase: ACADS.
* 2-Oxoglutarate => Succinyl-CoA. 2-Oxoglutarate + CoA + NAD+ <=> Succinyl-CoA + CO2 + NADH + H+ (R08549, EC 1.2.1.105). Catalysed by 2-oxoglutarate dehydrogenase E1 component: OGDHL, OGDH; dihydrolipoyl dehydrogenase: DLD; 2-oxoglutarate dehydrogenase E2 component (dihydrolipoamide succinyltransferase): DLST.
* alpha-D-Glucose 6-phosphate <=> beta-D-Fructose 6-phosphate (R02740, EC 5.3.1.9). Catalysed by glucose-6-phosphate isomerase: GPI.
* L-Serine => Ammonia + Pyruvate. L-Serine <=> Pyruvate + Ammonia (R00220, EC 4.3.1.17, 4.3.1.19). Catalysed by L-serine/L-threonine ammonia-lyase: SDS (121475598), SDSL (121475657).
* Ammonia => Carbamoyl phosphate. 2 ATP + Ammonia + CO2 + H2O <=> 2 ADP + Orthophosphate + Carbamoyl phosphate (R00149, EC 6.3.4.16). Catalysed by carbamoyl-phosphate synthase (ammonia): CPS1 (121480750).
* D-Gluconic acid => 6-Phospho-D-gluconate. ATP + D-Gluconic acid <=> ADP + 6-Phospho-D-gluconate (R01737, EC 2.7.1.12). Catalysed by gluconokinase: IDNK (121485116).
* Formaldehyde => Formate. S-Formylglutathione + H2O <=> Formate + Glutathione (R00527, EC 3.1.2.12). Catalysed by S-formylglutathione hydrolase: ESD (121476980), 121490448.
* Formaldehyde => Formate. S-(Hydroxymethyl)glutathione + NAD+ <=> S-Formylglutathione + NADH + H+ (R06983, EC 1.1.1.284). Catalysed by S-(hydroxymethyl)glutathione dehydrogenase / alcohol dehydrogenase: 121478154, 121479114, 121493036.
* D-Glucono-1,5-lactone => D-Gluconic acid. D-Glucono-1,5-lactone + H2O <=> D-Gluconic acid (R01519, EC 3.1.1.17). Catalysed by gluconolactonase: RGN (121483139).

Modules complete in this genome:
* Serine biosynthesis, glycerate-3P => serine (M00020)
* Citrate cycle, first carbon oxidation, oxaloacetate => 2-oxoglutarate (M00010)
* Citrate cycle, second carbon oxidation, 2-oxoglutarate => oxaloacetate (M00011)
* Glycolysis, core module involving three-carbon compounds (M00002)
* Pentose phosphate pathway (Pentose phosphate cycle) (M00004)
* PRPP biosynthesis, ribose-5P => PRPP (M00005)
* Pentose phosphate pathway, oxidative phase, glucose-6P => ribulose-5P (M00006)
* Glycolysis (Embden-Meyerhof pathway), glucose => pyruvate (M00001)
* Pentose phosphate pathway, non-oxidative phase, fructose-6P => ribose-5P (M00007)
* Citrate cycle (TCA cycle, Krebs cycle) (M00009)
* Propanoyl-CoA metabolism, propanoyl-CoA => succinyl-CoA (M00741)
* Glycine cleavage system (M00621)
* Pyruvate oxidation, pyruvate => acetyl-CoA (M00307)
